One subsystem of 1196180.3 (emmamglass/PATHGENN), a genome-scale metabolic model of Listeria monocytogenes serotype 1/2a str. 02-5993: 17 reactions and 66 genes.
The model file names no subsystems; reactions are grouped by the subsystem or pathway that their identifiers have in BiGG, VMH, KEGG or MetaCyc, so a group may be only a fragment of its pathway.
The model names genes by KEGG entries, such as lmom:IJ09_06005. These are probably homologs, not this organism's own genes.

1. D-Mannose 6-phosphate 1,6-phosphomutase, EC 5.4.2.8
   D-Mannose1-phosphate ⇌ D-mannose-6-phosphate  (cytosol)
   Genes: lmom:IJ09_06005 or lmf:LMOf2365_1901

2. D-mannose-6-phosphate aldose-ketose-isomerase, EC 5.3.1.8
   D-mannose-6-phosphate ⇌ 6-O-phosphonato-beta-D-fructofuranose  (cytosol)
   Genes: obt:OPIT5_14900 or lmn:LM5578_2313

3. ATP:D-fructose 6-phosphotransferase, EC 2.7.1.1, 2.7.1.4
   ATP + D-Fructose ⇌ ADP + H+ + 6-O-phosphonato-beta-D-fructofuranose  (cytosol)
   Genes: lmo:lmo0813

4. Protein-N(pai)-phosphohistidine:sugar N(pai)-phosphotransferase, EC 2.7.1.69
   beta-D-Mannose + Protein N-pros-phosphohistidine ⇌ D-mannose-6-phosphate + Protein histidine  (cytosol)
   Genes: lmn:LM5578_3001 or bcir:C2I06_15495 or lmo:lmo0097 or lmo:lmo0782 or lmn:LM5578_2199 or lmo:lmo0098 or lmo:lmo0781 or lmo:lmo0023 or lmo:lmo0096 or lzh:D1B17_12095 or lmn:LM5578_2998 or brb:EH207_09350 or lje:BUE77_05605 or stea:C0679_01790 or lmo:lmo0784 or bcl:ABC4073

5. Protein-N(pai)-phosphohistidine:sugar N(pai)-phosphotransferase, EC 2.7.1.69
   Sorbitol + Protein N-pros-phosphohistidine ⇌ D-mannitol-1-phosphate + Protein histidine  (cytosol)
   Genes: lmo:lmo0543 or lmo:lmo0544 or lmo:lmo0542

6. Protein-N(pai)-phosphohistidine:sugar N(pai)-phosphotransferase, EC 2.7.1.69
   D-Fructose + Protein N-pros-phosphohistidine ⇌ D-fructose-1-phosphate + Protein histidine  (cytosol)
   Genes: lmn:LM5578_0459 or lmo:lmo0399 or lmn:LM5578_0432 or gwc:GWCH70_3394 or lmn:LM5578_0392 or lmn:LM5578_0126 or lmn:LM5578_0461 or lmo:lmo0400 or lmo:lmo2136 or lmn:LM5578_2533 or lmn:LM5578_2340 or lmn:LM5578_2338 or tit:Thit_2024 or lmo:lmo0631 or lmo:lmo0358 or lmo:lmo0427

7. Fructose-1-Phosphate Kinase, EC 2.7.1.56
   D-fructose-1-phosphate + ATP ⇌ D-fructose-1,6-bisphosphate + ADP + H+  (cytosol)
   Genes: lmn:LM5578_2534 or lmn:LM5578_2297

8. D-Fructose 1-phosphate D-glyceraldehyde-3-phosphate-lyase, EC 4.1.2.13
   D-fructose-1-phosphate ⇌ D-Glyceraldehyde + Glycerone-phosphate  (cytosol)
   Genes: lmo:lmo2133 or lmn:LM5578_0394 or lmo:lmo2134

9. L-Fuculose-1-Phosphate Lactaldehyde-Lyase, EC 4.1.2.17
   L-Fuculose1-phosphate ⇌ L-Lactaldehyde + Glycerone-phosphate  (cytosol)
   Genes: lmn:LM5578_2296

10. L-Rhamnulose-1-phosphate lactaldehyde-lyase, EC 4.1.2.19
   L-Rhamnulose 1-phosphate ⇌ Glycerone-phosphate + L-Lactaldehyde  (cytosol)
   Genes: lmn:LM5578_0011

11. Protein-N(pai)-phosphohistidine:sugar N(pai)-phosphotransferase, EC 2.7.1.69
   D-Mannitol + Protein N-pros-phosphohistidine ⇌ 1-O-phosphonato-D-mannitol + Protein histidine  (cytosol)
   Genes: lmo:lmo2797 or lmo:lmo2799 or dat:HRM2_08670

12. D-Glucitol:NAD+ 2-oxidoreductase, EC 1.1.1.124, 1.1.1.138, 1.1.1.14
   Sorbitol + NAD ⇌ NADH + H+ + D-Fructose  (cytosol)
   Genes: lmn:LM5578_0529 or lmo:lmo2663 or lmn:LM5578_0196

13. beta-D-Fructan fructohydrolase, EC 3.2.1.80
   Levan + H2O ⇌ D-Fructose  (cytosol)
   Genes: cpat:CLPA_c07400 or lpap:LBPC_0342 or lca:LSEI_0564 or lmal:LM596_10215

14. Mannose-1-Phosphate Guanylyltransferase, EC 2.7.7.13
   GTP + D-Mannose1-phosphate → PPi + GDP-mannose  (cytosol)
   Genes: ful:C4N20_04100

15. D-Allose-6-Phosphate Aldose-Ketose-Isomerase, EC 5.3.1.-
   D-Allose 6-phosphate ⇌ Allulose 6-phosphate  (cytosol)
   Genes: twi:Thewi_0157 or lmo:lmo0345 or lmn:LM5578_0521 or lmo:lmo2662 or lmn:LM5578_0816 or lmom:IJ09_11365

16. L-Rhamnose ketol-isomerase, EC 5.3.1.14
   alpha-L-Rhamnose ⇌ L-Rhamnulose  (cytosol)
   Genes: lmn:LM5578_0010

17. ATP:L-rhamnulose 1-phosphotransferase, EC 2.7.1.5
   L-Rhamnulose + ATP ⇌ L-Rhamnulose 1-phosphate + ADP + H+  (cytosol)
   Genes: lmn:LM5578_0009

Subsystem: Fructose and mannose metabolism